A KEGG organism pathway
Organism: Neisseria meningitidis G2136 (serogroup B) (Prokaryotes > Bacteria > Betaproteobacteria > Neisseria)
Projected from a reference pathway through KEGG orthologs, so not all of it need apply to this organism.
Only part of this genome's gene assignments is listed here.

## Reactions
- Malonyl-CoA + Acyl-carrier protein => Malonyl-[acyl-carrier protein]. Malonyl-CoA + Acyl-carrier protein <=> CoA + Malonyl-[acyl-carrier protein] (R01626, EC 2.3.1.39). Catalysed by [acyl-carrier-protein] S-malonyltransferase: fabD (NMBG2136_0301).

Name of this pathway: Mycolic acid biosynthesis - Neisseria meningitidis G2136 (serogroup B)
KEGG pathway nmd00074
Class: Metabolism > Lipid metabolism

Mycolic acids are alpha-alkyl, beta-hydroxy long-chain fatty acids, which are essential components of the cell walls of mycobacteria and related bacteria such as Nocardia and Rhodococcus. The structures of mycolic acids are composed of a meromycolic chain and an alpha-branch. Functional groups and carbon chain lengths vary depending on the genus, species and strain levels of bacteria. Corynebacteria also synthesize mycolic acids, called corynomycolic acids, which are shorter and less modified than mycobacterial mycolic acids. In mycobacteria, the biosynthetic pathway starts with de novo synthesis and elongation of fatty acids by FAS I and FAS II, respectively. FAS II products undergo further elongation, desaturation and modification to produce meromycolic acids, while carboxylation of very-long-chain acyl-CoA further elongated by FAS I yields carboxyacyl-CoA (alpha-branch). Mycolic beta-ketoester formed by condensation of the activated meromycolic chain and the carboxylated acyl chain, upon reduction, leads to the mature mycolate, TMM (trehalose monomycolate). Mycolyltransferase (Ag85) then catalyzes the transfer of a mycolate from TMM to the cell wall arabinogalactan and to other TMMs to form mAGP and TDM (trehalose dimycolate), respectively.
